filtered-Reactions.tbl (DriesClose/Validation-PaRMMoSaHN): stachyose degradation
Organism: an organism or community that the file does not name
9 reactions and 5 genes.

1. UDP-N-acetyl-D-glucosamine 4-epimerase (rxn00295_c0), EC 5.1.3.2
   UDP-N-acetylglucosamine <=> UDP-N-acetyl-D-galactosamine  (cytosol)
   Genes: KDHFCO_11600

2. ATP:D-galactose 1-phosphotransferase (rxn00808_c0), EC 2.7.1.6
   ATP + Galactose => H+ + ADP + D-Galactose 1-phosphate  (cytosol)
   Genes: KDHFCO_11610

3. UTP:alpha-D-galactose-1-phosphate uridylyltransferase (rxn00355_c0), EC 2.7.7.64, 2.7.7.10
   UTP + D-Galactose 1-phosphate <=> PPi + UDP-galactose  (cytosol)
   Genes: KDHFCO_08970

4. UDPglucose 4-epimerase (rxn00214_c0), EC 5.1.3.2
   UDP-glucose <=> UDP-galactose  (cytosol)
   Genes: KDHFCO_11600

5. UDPglucose:alpha-D-galactose-1-phosphate uridylyltransferase (rxn00701_c0), EC 2.7.7.12
   UDP-glucose + D-Galactose 1-phosphate <=> Glucose-1-phosphate + UDP-galactose  (cytosol)
   Genes: KDHFCO_11605

6. UTP:alpha-D-glucose-1-phosphate uridylyltransferase (rxn00213_c0), EC 2.7.7.64, 2.7.7.9
   UTP + Glucose-1-phosphate <=> PPi + UDP-glucose  (cytosol)
   Genes: KDHFCO_05835

7. dTDPglucose 4-epimerase (rxn02138_c0), EC 5.1.3.2
   dTDPglucose <=> dTDP-galactose  (cytosol)
   Genes: KDHFCO_11600

8. ATP:D-galactose 1-phosphotransferase (rxn15120_c0), EC 2.7.1.6
   ATP + beta D-Galactose => H+ + ADP + D-Galactose 1-phosphate  (cytosol)
   Genes: KDHFCO_11610

9. ATP:D-galactose 1-phosphotransferase (rxn15121_c0), EC 2.7.1.6
   ATP + alpha-D-Galactose => H+ + ADP + D-Galactose 1-phosphate  (cytosol)
   Genes: KDHFCO_11610